262727.7 (emmamglass/PATHGENN): Fatty acid elongation
Organism: Haemophilus influenzae R2846
7 reactions and 1 gene.
The model file names no subsystems; reactions are grouped by the subsystem or pathway that their identifiers have in BiGG, VMH, KEGG or MetaCyc, so a group may be only a fragment of its pathway.
Gene identifiers with a prefix, such as dex:HWD60_13890, appear to be sequence matches in KEGG and can belong to other species.

1. Enoyl-Coa Hydratase (C8:0), EC 4.2.1.17, 4.2.1.74
   (S)-Hydroxyoctanoyl-CoA <=> (2E)-Octenoyl-CoA + H2O  (cytosol)
   Genes: dex:HWD60_13890

2. Enoyl-Coa Hydratase (C6:0), EC 4.2.1.-, 4.2.1.17, 4.2.1.74
   (S)-Hydroxyhexanoyl-CoA <=> (2E)-Hexenoyl-CoA + H2O  (cytosol)
   Genes: dex:HWD60_13890

3. Enoyl-Coa Hydratase (C14:0), EC 4.2.1.17, 4.2.1.74
   (S)-3-Hydroxytetradecanoyl-CoA <=> (2E)-Tetradecenoyl-CoA + H2O  (cytosol)
   Genes: dex:HWD60_13890

4. Enoyl-Coa Hydratase (C12:0), EC 4.2.1.17, 4.2.1.74
   (S)-3-Hydroxydodecanoyl-CoA <=> (2E)-Dodecenoyl-CoA + H2O  (cytosol)
   Genes: dex:HWD60_13890

5. Enoyl-Coa Hydratase (C10:0), EC 4.2.1.17, 4.2.1.74
   (S)-Hydroxydecanoyl-CoA <=> (2E)-Decenoyl-CoA + H2O  (cytosol)
   Genes: dex:HWD60_13890

6. (3S)-3-Hydroxyacyl-CoA hydro-lyase, EC 4.2.1.-, 4.2.1.134, 4.2.1.17
   (S)-3-Hydroxyacyl-CoA <=> trans-2-Enoyl-CoA + H2O  (cytosol)
   Genes: dex:HWD60_13890

7. Enoyl-Coa Hydratase (C16:0), EC 4.2.1.17, 4.2.1.74
   (S)-3-Hydroxyhexadecanoyl-CoA <=> (2E)-Hexadecenoyl-CoA + H2O  (cytosol)
   Genes: dex:HWD60_13890